ME_matrix_GlcAer_WT (opencobra/cobratoolbox): Reactions with no subsystem (part 30 of 494)
Organism: an organism or community that the file does not name
61636 reactions.

- 2448 H2O + rib_70_elo1_b0103_12_cplx -> 2448 EF-G.GDP + 2448 EF-Tu.GDP + 240 ala1_tRNA + 120 ala2_tRNA + 120 arg1_tRNA + 12 argW_tRNA + 24 argX_tRNA + 120 asn1_tRNA + 156 asp1_tRNA + 12 fmet_tRNA + 120 gln1_tRNA + 60 gln2_tRNA + 132 glu1_tRNA + 72 gly1_tRNA + 36 glyT_tRNA + 4896 H+ + 84 hisR_tRNA + 156 ile1_tRNA + 12 ile2_tRNA + 84 leu1_tRNA + 48 leu2_tRNA + 84 leuU_tRNA + 12 leuW_tRNA + 12 leuZ_tRNA + 72 lys1_tRNA + 24 met1_tRNA + 12300 mg2 + 48 phe1_tRNA + 4896 Phosphate + 36 pro1_tRNA + 12 pro2_tRNA + 12 proL_tRNA + 36 proM_tRNA + rib_70_elo2_b0103_12_cplx + 12 ser1_tRNA + 24 ser3_tRNA + 24 serT_tRNA + 36 serV_tRNA + 24 thr1_tRNA + 24 thr2_tRNA + 48 thr3_tRNA + 12 thrU_tRNA + 24 trpT_tRNA + 48 tyr1_tRNA + 108 val1_tRNA + 60 val2_tRNA + 60 val3_tRNA. tl_elo_b0103_12_rib2, no gene assigned.
- 205 EF-G.GTP + 20 EF-Tu.GTP.ala1-tRNA + 10 EF-Tu.GTP.ala2-tRNA + 10 EF-Tu.GTP.arg1-tRNA + EF-Tu.GTP.argW-tRNA + 2 EF-Tu.GTP.argX-tRNA + 10 EF-Tu.GTP.asn1-tRNA + 13 EF-Tu.GTP.asp1-tRNA + 10 EF-Tu.GTP.gln1-tRNA + 5 EF-Tu.GTP.gln2-tRNA + 11 EF-Tu.GTP.glu1-tRNA + 6 EF-Tu.GTP.gly1-tRNA + 3 EF-Tu.GTP.glyT-tRNA + 7 EF-Tu.GTP.hisR-tRNA + 13 EF-Tu.GTP.ile1-tRNA + EF-Tu.GTP.ile2-tRNA + 7 EF-Tu.GTP.leu1-tRNA + 4 EF-Tu.GTP.leu2-tRNA + 7 EF-Tu.GTP.leuU-tRNA + EF-Tu.GTP.leuW-tRNA + EF-Tu.GTP.leuZ-tRNA + 6 EF-Tu.GTP.lys1-tRNA + 2 EF-Tu.GTP.met1-tRNA + 4 EF-Tu.GTP.phe1-tRNA + 4 EF-Tu.GTP.pro1-tRNA + EF-Tu.GTP.pro2-tRNA + EF-Tu.GTP.proL-tRNA + 3 EF-Tu.GTP.proM-tRNA + EF-Tu.GTP.ser1-tRNA + 2 EF-Tu.GTP.ser3-tRNA + 2 EF-Tu.GTP.serT-tRNA + 3 EF-Tu.GTP.serV-tRNA + 2 EF-Tu.GTP.thr1-tRNA + 2 EF-Tu.GTP.thr2-tRNA + 4 EF-Tu.GTP.thr3-tRNA + EF-Tu.GTP.thrU-tRNA + 2 EF-Tu.GTP.trpT-tRNA + 4 EF-Tu.GTP.tyr1-tRNA + 9 EF-Tu.GTP.val1-tRNA + 5 EF-Tu.GTP.val2-tRNA + 5 EF-Tu.GTP.val3-tRNA + 1025 mg2 + rib_ini_b0103_1 -> rib_70_elo1_b0103_1_cplx. tl_elo_b0103_1_rib1, no gene assigned.
- 204 H2O + rib_70_elo1_b0103_1_cplx -> 204 EF-G.GDP + 204 EF-Tu.GDP + 20 ala1_tRNA + 10 ala2_tRNA + 10 arg1_tRNA + argW_tRNA + 2 argX_tRNA + 10 asn1_tRNA + 13 asp1_tRNA + fmet_tRNA + 10 gln1_tRNA + 5 gln2_tRNA + 11 glu1_tRNA + 6 gly1_tRNA + 3 glyT_tRNA + 408 H+ + 7 hisR_tRNA + 13 ile1_tRNA + ile2_tRNA + 7 leu1_tRNA + 4 leu2_tRNA + 7 leuU_tRNA + leuW_tRNA + leuZ_tRNA + 6 lys1_tRNA + 2 met1_tRNA + 1025 mg2 + 4 phe1_tRNA + 408 Phosphate + 3 pro1_tRNA + pro2_tRNA + proL_tRNA + 3 proM_tRNA + rib_70_elo2_b0103_1_cplx + ser1_tRNA + 2 ser3_tRNA + 2 serT_tRNA + 3 serV_tRNA + 2 thr1_tRNA + 2 thr2_tRNA + 4 thr3_tRNA + thrU_tRNA + 2 trpT_tRNA + 4 tyr1_tRNA + 9 val1_tRNA + 5 val2_tRNA + 5 val3_tRNA. tl_elo_b0103_1_rib2, no gene assigned.
- 1230 EF-G.GTP + 120 EF-Tu.GTP.ala1-tRNA + 60 EF-Tu.GTP.ala2-tRNA + 60 EF-Tu.GTP.arg1-tRNA + 6 EF-Tu.GTP.argW-tRNA + 12 EF-Tu.GTP.argX-tRNA + 60 EF-Tu.GTP.asn1-tRNA + 78 EF-Tu.GTP.asp1-tRNA + 60 EF-Tu.GTP.gln1-tRNA + 30 EF-Tu.GTP.gln2-tRNA + 66 EF-Tu.GTP.glu1-tRNA + 36 EF-Tu.GTP.gly1-tRNA + 18 EF-Tu.GTP.glyT-tRNA + 42 EF-Tu.GTP.hisR-tRNA + 78 EF-Tu.GTP.ile1-tRNA + 6 EF-Tu.GTP.ile2-tRNA + 42 EF-Tu.GTP.leu1-tRNA + 24 EF-Tu.GTP.leu2-tRNA + 42 EF-Tu.GTP.leuU-tRNA + 6 EF-Tu.GTP.leuW-tRNA + 6 EF-Tu.GTP.leuZ-tRNA + 36 EF-Tu.GTP.lys1-tRNA + 12 EF-Tu.GTP.met1-tRNA + 24 EF-Tu.GTP.phe1-tRNA + 24 EF-Tu.GTP.pro1-tRNA + 6 EF-Tu.GTP.pro2-tRNA + 6 EF-Tu.GTP.proL-tRNA + 18 EF-Tu.GTP.proM-tRNA + 6 EF-Tu.GTP.ser1-tRNA + 12 EF-Tu.GTP.ser3-tRNA + 12 EF-Tu.GTP.serT-tRNA + 18 EF-Tu.GTP.serV-tRNA + 12 EF-Tu.GTP.thr1-tRNA + 12 EF-Tu.GTP.thr2-tRNA + 24 EF-Tu.GTP.thr3-tRNA + 6 EF-Tu.GTP.thrU-tRNA + 12 EF-Tu.GTP.trpT-tRNA + 24 EF-Tu.GTP.tyr1-tRNA + 54 EF-Tu.GTP.val1-tRNA + 30 EF-Tu.GTP.val2-tRNA + 30 EF-Tu.GTP.val3-tRNA + 6150 mg2 + rib_ini_b0103_6 -> rib_70_elo1_b0103_6_cplx. tl_elo_b0103_6_rib1, no gene assigned.
- 1224 H2O + rib_70_elo1_b0103_6_cplx -> 1224 EF-G.GDP + 1224 EF-Tu.GDP + 120 ala1_tRNA + 60 ala2_tRNA + 60 arg1_tRNA + 6 argW_tRNA + 12 argX_tRNA + 60 asn1_tRNA + 78 asp1_tRNA + 6 fmet_tRNA + 60 gln1_tRNA + 30 gln2_tRNA + 66 glu1_tRNA + 36 gly1_tRNA + 18 glyT_tRNA + 2448 H+ + 42 hisR_tRNA + 78 ile1_tRNA + 6 ile2_tRNA + 42 leu1_tRNA + 24 leu2_tRNA + 42 leuU_tRNA + 6 leuW_tRNA + 6 leuZ_tRNA + 36 lys1_tRNA + 12 met1_tRNA + 6150 mg2 + 24 phe1_tRNA + 2448 Phosphate + 18 pro1_tRNA + 6 pro2_tRNA + 6 proL_tRNA + 18 proM_tRNA + rib_70_elo2_b0103_6_cplx + 6 ser1_tRNA + 12 ser3_tRNA + 12 serT_tRNA + 18 serV_tRNA + 12 thr1_tRNA + 12 thr2_tRNA + 24 thr3_tRNA + 6 thrU_tRNA + 12 trpT_tRNA + 24 tyr1_tRNA + 54 val1_tRNA + 30 val2_tRNA + 30 val3_tRNA. tl_elo_b0103_6_rib2, no gene assigned.
- 3460 EF-G.GTP + 250 EF-Tu.GTP.ala1-tRNA + 60 EF-Tu.GTP.ala2-tRNA + 170 EF-Tu.GTP.arg1-tRNA + 120 EF-Tu.GTP.asn1-tRNA + 160 EF-Tu.GTP.asp1-tRNA + 70 EF-Tu.GTP.cysT-tRNA + 40 EF-Tu.GTP.gln1-tRNA + 40 EF-Tu.GTP.gln2-tRNA + 250 EF-Tu.GTP.glu1-tRNA + 350 EF-Tu.GTP.gly1-tRNA + 10 EF-Tu.GTP.glyT-tRNA + 10 EF-Tu.GTP.glyU-tRNA + 80 EF-Tu.GTP.hisR-tRNA + 180 EF-Tu.GTP.ile1-tRNA + 140 EF-Tu.GTP.leu1-tRNA + 20 EF-Tu.GTP.leu2-tRNA + 70 EF-Tu.GTP.leuU-tRNA + 20 EF-Tu.GTP.leuZ-tRNA + 200 EF-Tu.GTP.lys1-tRNA + 100 EF-Tu.GTP.met1-tRNA + 160 EF-Tu.GTP.phe1-tRNA + 70 EF-Tu.GTP.pro1-tRNA + 10 EF-Tu.GTP.pro2-tRNA + 10 EF-Tu.GTP.proM-tRNA + 60 EF-Tu.GTP.ser1-tRNA + 100 EF-Tu.GTP.ser2-tRNA + 40 EF-Tu.GTP.serT-tRNA + 50 EF-Tu.GTP.serV-tRNA + 100 EF-Tu.GTP.thr1-tRNA + 50 EF-Tu.GTP.thr2-tRNA + 30 EF-Tu.GTP.thr3-tRNA + 40 EF-Tu.GTP.thrU-tRNA + 30 EF-Tu.GTP.trpT-tRNA + 60 EF-Tu.GTP.tyr1-tRNA + 120 EF-Tu.GTP.val1-tRNA + 50 EF-Tu.GTP.val2-tRNA + 140 EF-Tu.GTP.val3-tRNA + 17300 mg2 + rib_ini_b0104_10 -> rib_70_elo1_b0104_10_cplx. tl_elo_b0104_10_rib1, no gene assigned.
- 3450 H2O + rib_70_elo1_b0104_10_cplx -> 3450 EF-G.GDP + 3450 EF-Tu.GDP + 250 ala1_tRNA + 60 ala2_tRNA + 170 arg1_tRNA + 120 asn1_tRNA + 160 asp1_tRNA + 70 cysT_tRNA + 10 fmet_tRNA + 40 gln1_tRNA + 40 gln2_tRNA + 250 glu1_tRNA + 350 gly1_tRNA + 10 glyT_tRNA + 10 glyU_tRNA + 6900 H+ + 80 hisR_tRNA + 180 ile1_tRNA + 130 leu1_tRNA + 20 leu2_tRNA + 70 leuU_tRNA + 20 leuZ_tRNA + 200 lys1_tRNA + 100 met1_tRNA + 17300 mg2 + 160 phe1_tRNA + 6900 Phosphate + 70 pro1_tRNA + 10 pro2_tRNA + 10 proM_tRNA + rib_70_elo2_b0104_10_cplx + 60 ser1_tRNA + 100 ser2_tRNA + 40 serT_tRNA + 50 serV_tRNA + 100 thr1_tRNA + 50 thr2_tRNA + 30 thr3_tRNA + 40 thrU_tRNA + 30 trpT_tRNA + 60 tyr1_tRNA + 120 val1_tRNA + 50 val2_tRNA + 140 val3_tRNA. tl_elo_b0104_10_rib2, no gene assigned.
- 346 EF-G.GTP + 25 EF-Tu.GTP.ala1-tRNA + 6 EF-Tu.GTP.ala2-tRNA + 17 EF-Tu.GTP.arg1-tRNA + 12 EF-Tu.GTP.asn1-tRNA + 16 EF-Tu.GTP.asp1-tRNA + 7 EF-Tu.GTP.cysT-tRNA + 4 EF-Tu.GTP.gln1-tRNA + 4 EF-Tu.GTP.gln2-tRNA + 25 EF-Tu.GTP.glu1-tRNA + 35 EF-Tu.GTP.gly1-tRNA + EF-Tu.GTP.glyT-tRNA + EF-Tu.GTP.glyU-tRNA + 8 EF-Tu.GTP.hisR-tRNA + 18 EF-Tu.GTP.ile1-tRNA + 14 EF-Tu.GTP.leu1-tRNA + 2 EF-Tu.GTP.leu2-tRNA + 7 EF-Tu.GTP.leuU-tRNA + 2 EF-Tu.GTP.leuZ-tRNA + 20 EF-Tu.GTP.lys1-tRNA + 10 EF-Tu.GTP.met1-tRNA + 16 EF-Tu.GTP.phe1-tRNA + 7 EF-Tu.GTP.pro1-tRNA + EF-Tu.GTP.pro2-tRNA + EF-Tu.GTP.proM-tRNA + 6 EF-Tu.GTP.ser1-tRNA + 10 EF-Tu.GTP.ser2-tRNA + 4 EF-Tu.GTP.serT-tRNA + 5 EF-Tu.GTP.serV-tRNA + 10 EF-Tu.GTP.thr1-tRNA + 5 EF-Tu.GTP.thr2-tRNA + 3 EF-Tu.GTP.thr3-tRNA + 4 EF-Tu.GTP.thrU-tRNA + 3 EF-Tu.GTP.trpT-tRNA + 6 EF-Tu.GTP.tyr1-tRNA + 12 EF-Tu.GTP.val1-tRNA + 5 EF-Tu.GTP.val2-tRNA + 14 EF-Tu.GTP.val3-tRNA + 1730 mg2 + rib_ini_b0104_1 -> rib_70_elo1_b0104_1_cplx. tl_elo_b0104_1_rib1, no gene assigned.
- 345 H2O + rib_70_elo1_b0104_1_cplx -> 345 EF-G.GDP + 345 EF-Tu.GDP + 25 ala1_tRNA + 6 ala2_tRNA + 17 arg1_tRNA + 12 asn1_tRNA + 16 asp1_tRNA + 7 cysT_tRNA + fmet_tRNA + 4 gln1_tRNA + 4 gln2_tRNA + 25 glu1_tRNA + 35 gly1_tRNA + glyT_tRNA + glyU_tRNA + 690 H+ + 8 hisR_tRNA + 18 ile1_tRNA + 13 leu1_tRNA + 2 leu2_tRNA + 7 leuU_tRNA + 2 leuZ_tRNA + 20 lys1_tRNA + 10 met1_tRNA + 1730 mg2 + 16 phe1_tRNA + 690 Phosphate + 7 pro1_tRNA + pro2_tRNA + proM_tRNA + rib_70_elo2_b0104_1_cplx + 6 ser1_tRNA + 10 ser2_tRNA + 4 serT_tRNA + 5 serV_tRNA + 10 thr1_tRNA + 5 thr2_tRNA + 3 thr3_tRNA + 4 thrU_tRNA + 3 trpT_tRNA + 6 tyr1_tRNA + 12 val1_tRNA + 5 val2_tRNA + 14 val3_tRNA. tl_elo_b0104_1_rib2, no gene assigned.
- 6920 EF-G.GTP + 500 EF-Tu.GTP.ala1-tRNA + 120 EF-Tu.GTP.ala2-tRNA + 340 EF-Tu.GTP.arg1-tRNA + 240 EF-Tu.GTP.asn1-tRNA + 320 EF-Tu.GTP.asp1-tRNA + 140 EF-Tu.GTP.cysT-tRNA + 80 EF-Tu.GTP.gln1-tRNA + 80 EF-Tu.GTP.gln2-tRNA + 500 EF-Tu.GTP.glu1-tRNA + 700 EF-Tu.GTP.gly1-tRNA + 20 EF-Tu.GTP.glyT-tRNA + 20 EF-Tu.GTP.glyU-tRNA + 160 EF-Tu.GTP.hisR-tRNA + 360 EF-Tu.GTP.ile1-tRNA + 280 EF-Tu.GTP.leu1-tRNA + 40 EF-Tu.GTP.leu2-tRNA + 140 EF-Tu.GTP.leuU-tRNA + 40 EF-Tu.GTP.leuZ-tRNA + 400 EF-Tu.GTP.lys1-tRNA + 200 EF-Tu.GTP.met1-tRNA + 320 EF-Tu.GTP.phe1-tRNA + 140 EF-Tu.GTP.pro1-tRNA + 20 EF-Tu.GTP.pro2-tRNA + 20 EF-Tu.GTP.proM-tRNA + 120 EF-Tu.GTP.ser1-tRNA + 200 EF-Tu.GTP.ser2-tRNA + 80 EF-Tu.GTP.serT-tRNA + 100 EF-Tu.GTP.serV-tRNA + 200 EF-Tu.GTP.thr1-tRNA + 100 EF-Tu.GTP.thr2-tRNA + 60 EF-Tu.GTP.thr3-tRNA + 80 EF-Tu.GTP.thrU-tRNA + 60 EF-Tu.GTP.trpT-tRNA + 120 EF-Tu.GTP.tyr1-tRNA + 240 EF-Tu.GTP.val1-tRNA + 100 EF-Tu.GTP.val2-tRNA + 280 EF-Tu.GTP.val3-tRNA + 34600 mg2 + rib_ini_b0104_20 -> rib_70_elo1_b0104_20_cplx. tl_elo_b0104_20_rib1, no gene assigned.
- 6900 H2O + rib_70_elo1_b0104_20_cplx -> 6900 EF-G.GDP + 6900 EF-Tu.GDP + 500 ala1_tRNA + 120 ala2_tRNA + 340 arg1_tRNA + 240 asn1_tRNA + 320 asp1_tRNA + 140 cysT_tRNA + 20 fmet_tRNA + 80 gln1_tRNA + 80 gln2_tRNA + 500 glu1_tRNA + 700 gly1_tRNA + 20 glyT_tRNA + 20 glyU_tRNA + 13800 H+ + 160 hisR_tRNA + 360 ile1_tRNA + 260 leu1_tRNA + 40 leu2_tRNA + 140 leuU_tRNA + 40 leuZ_tRNA + 400 lys1_tRNA + 200 met1_tRNA + 34600 mg2 + 320 phe1_tRNA + 13800 Phosphate + 140 pro1_tRNA + 20 pro2_tRNA + 20 proM_tRNA + rib_70_elo2_b0104_20_cplx + 120 ser1_tRNA + 200 ser2_tRNA + 80 serT_tRNA + 100 serV_tRNA + 200 thr1_tRNA + 100 thr2_tRNA + 60 thr3_tRNA + 80 thrU_tRNA + 60 trpT_tRNA + 120 tyr1_tRNA + 240 val1_tRNA + 100 val2_tRNA + 280 val3_tRNA. tl_elo_b0104_20_rib2, no gene assigned.
- 5032 EF-G.GTP + 255 EF-Tu.GTP.ala1-tRNA + 187 EF-Tu.GTP.ala2-tRNA + 340 EF-Tu.GTP.arg1-tRNA + 17 EF-Tu.GTP.argX-tRNA + 272 EF-Tu.GTP.asn1-tRNA + 340 EF-Tu.GTP.asp1-tRNA + 34 EF-Tu.GTP.cysT-tRNA + 68 EF-Tu.GTP.gln1-tRNA + 68 EF-Tu.GTP.gln2-tRNA + 442 EF-Tu.GTP.glu1-tRNA + 289 EF-Tu.GTP.gly1-tRNA + 68 EF-Tu.GTP.glyT-tRNA + 17 EF-Tu.GTP.glyU-tRNA + 119 EF-Tu.GTP.hisR-tRNA + 221 EF-Tu.GTP.ile1-tRNA + 17 EF-Tu.GTP.ile2-tRNA + 272 EF-Tu.GTP.leu1-tRNA + 68 EF-Tu.GTP.leu2-tRNA + 170 EF-Tu.GTP.leuU-tRNA + 34 EF-Tu.GTP.leuW-tRNA + 68 EF-Tu.GTP.leuZ-tRNA + 204 EF-Tu.GTP.lys1-tRNA + 51 EF-Tu.GTP.met1-tRNA + 153 EF-Tu.GTP.phe1-tRNA + 51 EF-Tu.GTP.pro1-tRNA + 34 EF-Tu.GTP.pro2-tRNA + 34 EF-Tu.GTP.proL-tRNA + 34 EF-Tu.GTP.proM-tRNA + 85 EF-Tu.GTP.ser1-tRNA + 68 EF-Tu.GTP.ser2-tRNA + 68 EF-Tu.GTP.serT-tRNA + 17 EF-Tu.GTP.serV-tRNA + 119 EF-Tu.GTP.thr1-tRNA + 51 EF-Tu.GTP.thr2-tRNA + 102 EF-Tu.GTP.thr3-tRNA + 51 EF-Tu.GTP.thrU-tRNA + 51 EF-Tu.GTP.trpT-tRNA + 51 EF-Tu.GTP.tyr1-tRNA + 238 EF-Tu.GTP.val1-tRNA + 170 EF-Tu.GTP.val2-tRNA + 34 EF-Tu.GTP.val3-tRNA + 25160 mg2 + rib_ini_b0109_17 -> rib_70_elo1_b0109_17_cplx. tl_elo_b0109_17_rib1, no gene assigned.
- 5015 H2O + rib_70_elo1_b0109_17_cplx -> 5015 EF-G.GDP + 5015 EF-Tu.GDP + 255 ala1_tRNA + 187 ala2_tRNA + 323 arg1_tRNA + 17 argX_tRNA + 272 asn1_tRNA + 340 asp1_tRNA + 34 cysT_tRNA + 17 fmet_tRNA + 68 gln1_tRNA + 68 gln2_tRNA + 442 glu1_tRNA + 289 gly1_tRNA + 68 glyT_tRNA + 17 glyU_tRNA + 10030 H+ + 119 hisR_tRNA + 221 ile1_tRNA + 17 ile2_tRNA + 272 leu1_tRNA + 68 leu2_tRNA + 170 leuU_tRNA + 34 leuW_tRNA + 68 leuZ_tRNA + 204 lys1_tRNA + 51 met1_tRNA + 25160 mg2 + 153 phe1_tRNA + 10030 Phosphate + 51 pro1_tRNA + 34 pro2_tRNA + 34 proL_tRNA + 34 proM_tRNA + rib_70_elo2_b0109_17_cplx + 85 ser1_tRNA + 68 ser2_tRNA + 68 serT_tRNA + 17 serV_tRNA + 119 thr1_tRNA + 51 thr2_tRNA + 102 thr3_tRNA + 51 thrU_tRNA + 51 trpT_tRNA + 51 tyr1_tRNA + 238 val1_tRNA + 170 val2_tRNA + 34 val3_tRNA. tl_elo_b0109_17_rib2, no gene assigned.
- 296 EF-G.GTP + 15 EF-Tu.GTP.ala1-tRNA + 11 EF-Tu.GTP.ala2-tRNA + 20 EF-Tu.GTP.arg1-tRNA + EF-Tu.GTP.argX-tRNA + 16 EF-Tu.GTP.asn1-tRNA + 20 EF-Tu.GTP.asp1-tRNA + 2 EF-Tu.GTP.cysT-tRNA + 4 EF-Tu.GTP.gln1-tRNA + 4 EF-Tu.GTP.gln2-tRNA + 26 EF-Tu.GTP.glu1-tRNA + 17 EF-Tu.GTP.gly1-tRNA + 4 EF-Tu.GTP.glyT-tRNA + EF-Tu.GTP.glyU-tRNA + 7 EF-Tu.GTP.hisR-tRNA + 13 EF-Tu.GTP.ile1-tRNA + EF-Tu.GTP.ile2-tRNA + 16 EF-Tu.GTP.leu1-tRNA + 4 EF-Tu.GTP.leu2-tRNA + 10 EF-Tu.GTP.leuU-tRNA + 2 EF-Tu.GTP.leuW-tRNA + 4 EF-Tu.GTP.leuZ-tRNA + 12 EF-Tu.GTP.lys1-tRNA + 3 EF-Tu.GTP.met1-tRNA + 9 EF-Tu.GTP.phe1-tRNA + 3 EF-Tu.GTP.pro1-tRNA + 2 EF-Tu.GTP.pro2-tRNA + 2 EF-Tu.GTP.proL-tRNA + 2 EF-Tu.GTP.proM-tRNA + 5 EF-Tu.GTP.ser1-tRNA + 4 EF-Tu.GTP.ser2-tRNA + 4 EF-Tu.GTP.serT-tRNA + EF-Tu.GTP.serV-tRNA + 7 EF-Tu.GTP.thr1-tRNA + 3 EF-Tu.GTP.thr2-tRNA + 6 EF-Tu.GTP.thr3-tRNA + 3 EF-Tu.GTP.thrU-tRNA + 3 EF-Tu.GTP.trpT-tRNA + 3 EF-Tu.GTP.tyr1-tRNA + 14 EF-Tu.GTP.val1-tRNA + 10 EF-Tu.GTP.val2-tRNA + 2 EF-Tu.GTP.val3-tRNA + 1480 mg2 + rib_ini_b0109_1 -> rib_70_elo1_b0109_1_cplx. tl_elo_b0109_1_rib1, no gene assigned.
- 295 H2O + rib_70_elo1_b0109_1_cplx -> 295 EF-G.GDP + 295 EF-Tu.GDP + 15 ala1_tRNA + 11 ala2_tRNA + 19 arg1_tRNA + argX_tRNA + 16 asn1_tRNA + 20 asp1_tRNA + 2 cysT_tRNA + fmet_tRNA + 4 gln1_tRNA + 4 gln2_tRNA + 26 glu1_tRNA + 17 gly1_tRNA + 4 glyT_tRNA + glyU_tRNA + 590 H+ + 7 hisR_tRNA + 13 ile1_tRNA + ile2_tRNA + 16 leu1_tRNA + 4 leu2_tRNA + 10 leuU_tRNA + 2 leuW_tRNA + 4 leuZ_tRNA + 12 lys1_tRNA + 3 met1_tRNA + 1480 mg2 + 9 phe1_tRNA + 590 Phosphate + 3 pro1_tRNA + 2 pro2_tRNA + 2 proL_tRNA + 2 proM_tRNA + rib_70_elo2_b0109_1_cplx + 5 ser1_tRNA + 4 ser2_tRNA + 4 serT_tRNA + serV_tRNA + 7 thr1_tRNA + 3 thr2_tRNA + 6 thr3_tRNA + 3 thrU_tRNA + 3 trpT_tRNA + 3 tyr1_tRNA + 14 val1_tRNA + 10 val2_tRNA + 2 val3_tRNA. tl_elo_b0109_1_rib2, no gene assigned.
- 2368 EF-G.GTP + 120 EF-Tu.GTP.ala1-tRNA + 88 EF-Tu.GTP.ala2-tRNA + 160 EF-Tu.GTP.arg1-tRNA + 8 EF-Tu.GTP.argX-tRNA + 128 EF-Tu.GTP.asn1-tRNA + 160 EF-Tu.GTP.asp1-tRNA + 16 EF-Tu.GTP.cysT-tRNA + 32 EF-Tu.GTP.gln1-tRNA + 32 EF-Tu.GTP.gln2-tRNA + 208 EF-Tu.GTP.glu1-tRNA + 136 EF-Tu.GTP.gly1-tRNA + 32 EF-Tu.GTP.glyT-tRNA + 8 EF-Tu.GTP.glyU-tRNA + 56 EF-Tu.GTP.hisR-tRNA + 104 EF-Tu.GTP.ile1-tRNA + 8 EF-Tu.GTP.ile2-tRNA + 128 EF-Tu.GTP.leu1-tRNA + 32 EF-Tu.GTP.leu2-tRNA + 80 EF-Tu.GTP.leuU-tRNA + 16 EF-Tu.GTP.leuW-tRNA + 32 EF-Tu.GTP.leuZ-tRNA + 96 EF-Tu.GTP.lys1-tRNA + 24 EF-Tu.GTP.met1-tRNA + 72 EF-Tu.GTP.phe1-tRNA + 24 EF-Tu.GTP.pro1-tRNA + 16 EF-Tu.GTP.pro2-tRNA + 16 EF-Tu.GTP.proL-tRNA + 16 EF-Tu.GTP.proM-tRNA + 40 EF-Tu.GTP.ser1-tRNA + 32 EF-Tu.GTP.ser2-tRNA + 32 EF-Tu.GTP.serT-tRNA + 8 EF-Tu.GTP.serV-tRNA + 56 EF-Tu.GTP.thr1-tRNA + 24 EF-Tu.GTP.thr2-tRNA + 48 EF-Tu.GTP.thr3-tRNA + 24 EF-Tu.GTP.thrU-tRNA + 24 EF-Tu.GTP.trpT-tRNA + 24 EF-Tu.GTP.tyr1-tRNA + 112 EF-Tu.GTP.val1-tRNA + 80 EF-Tu.GTP.val2-tRNA + 16 EF-Tu.GTP.val3-tRNA + 11840 mg2 + rib_ini_b0109_8 -> rib_70_elo1_b0109_8_cplx. tl_elo_b0109_8_rib1, no gene assigned.
- 2360 H2O + rib_70_elo1_b0109_8_cplx -> 2360 EF-G.GDP + 2360 EF-Tu.GDP + 120 ala1_tRNA + 88 ala2_tRNA + 152 arg1_tRNA + 8 argX_tRNA + 128 asn1_tRNA + 160 asp1_tRNA + 16 cysT_tRNA + 8 fmet_tRNA + 32 gln1_tRNA + 32 gln2_tRNA + 208 glu1_tRNA + 136 gly1_tRNA + 32 glyT_tRNA + 8 glyU_tRNA + 4720 H+ + 56 hisR_tRNA + 104 ile1_tRNA + 8 ile2_tRNA + 128 leu1_tRNA + 32 leu2_tRNA + 80 leuU_tRNA + 16 leuW_tRNA + 32 leuZ_tRNA + 96 lys1_tRNA + 24 met1_tRNA + 11840 mg2 + 72 phe1_tRNA + 4720 Phosphate + 24 pro1_tRNA + 16 pro2_tRNA + 16 proL_tRNA + 16 proM_tRNA + rib_70_elo2_b0109_8_cplx + 40 ser1_tRNA + 32 ser2_tRNA + 32 serT_tRNA + 8 serV_tRNA + 56 thr1_tRNA + 24 thr2_tRNA + 48 thr3_tRNA + 24 thrU_tRNA + 24 trpT_tRNA + 24 tyr1_tRNA + 112 val1_tRNA + 80 val2_tRNA + 16 val3_tRNA. tl_elo_b0109_8_rib2, no gene assigned.
- 1820 EF-G.GTP + 160 EF-Tu.GTP.ala1-tRNA + 10 EF-Tu.GTP.ala2-tRNA + 100 EF-Tu.GTP.arg1-tRNA + 30 EF-Tu.GTP.argX-tRNA + 30 EF-Tu.GTP.asn1-tRNA + 160 EF-Tu.GTP.asp1-tRNA + 50 EF-Tu.GTP.cysT-tRNA + 70 EF-Tu.GTP.gln1-tRNA + 10 EF-Tu.GTP.gln2-tRNA + 90 EF-Tu.GTP.glu1-tRNA + 80 EF-Tu.GTP.gly1-tRNA + 20 EF-Tu.GTP.glyT-tRNA + 30 EF-Tu.GTP.glyU-tRNA + 70 EF-Tu.GTP.hisR-tRNA + 100 EF-Tu.GTP.ile1-tRNA + 10 EF-Tu.GTP.ile2-tRNA + 70 EF-Tu.GTP.leu1-tRNA + 30 EF-Tu.GTP.leu2-tRNA + 20 EF-Tu.GTP.leuU-tRNA + 20 EF-Tu.GTP.leuZ-tRNA + 40 EF-Tu.GTP.lys1-tRNA + 10 EF-Tu.GTP.met1-tRNA + 80 EF-Tu.GTP.phe1-tRNA + 60 EF-Tu.GTP.pro1-tRNA + 30 EF-Tu.GTP.pro2-tRNA + 30 EF-Tu.GTP.proL-tRNA + 20 EF-Tu.GTP.proM-tRNA + 10 EF-Tu.GTP.ser1-tRNA + 20 EF-Tu.GTP.ser2-tRNA + 10 EF-Tu.GTP.serT-tRNA + 20 EF-Tu.GTP.serV-tRNA + 40 EF-Tu.GTP.thr1-tRNA + 20 EF-Tu.GTP.thr2-tRNA + 30 EF-Tu.GTP.thr3-tRNA + 30 EF-Tu.GTP.thrU-tRNA + 40 EF-Tu.GTP.trpT-tRNA + 60 EF-Tu.GTP.tyr1-tRNA + 30 EF-Tu.GTP.val1-tRNA + 40 EF-Tu.GTP.val2-tRNA + 40 EF-Tu.GTP.val3-tRNA + 9100 mg2 + rib_ini_b0110_10 -> rib_70_elo1_b0110_10_cplx. tl_elo_b0110_10_rib1, no gene assigned.
- 1810 H2O + rib_70_elo1_b0110_10_cplx -> 1810 EF-G.GDP + 1810 EF-Tu.GDP + 160 ala1_tRNA + 10 ala2_tRNA + 100 arg1_tRNA + 30 argX_tRNA + 30 asn1_tRNA + 160 asp1_tRNA + 50 cysT_tRNA + 10 fmet_tRNA + 70 gln1_tRNA + 10 gln2_tRNA + 90 glu1_tRNA + 80 gly1_tRNA + 20 glyT_tRNA + 30 glyU_tRNA + 3620 H+ + 70 hisR_tRNA + 100 ile1_tRNA + 10 ile2_tRNA + 70 leu1_tRNA + 30 leu2_tRNA + 20 leuU_tRNA + 20 leuZ_tRNA + 40 lys1_tRNA + 10 met1_tRNA + 9100 mg2 + 80 phe1_tRNA + 3620 Phosphate + 60 pro1_tRNA + 30 pro2_tRNA + 30 proL_tRNA + 20 proM_tRNA + rib_70_elo2_b0110_10_cplx + 10 ser1_tRNA + 20 ser2_tRNA + 10 serT_tRNA + 20 serV_tRNA + 40 thr1_tRNA + 20 thr2_tRNA + 30 thr3_tRNA + 20 thrU_tRNA + 40 trpT_tRNA + 60 tyr1_tRNA + 30 val1_tRNA + 40 val2_tRNA + 40 val3_tRNA. tl_elo_b0110_10_rib2, no gene assigned.
- 182 EF-G.GTP + 16 EF-Tu.GTP.ala1-tRNA + EF-Tu.GTP.ala2-tRNA + 10 EF-Tu.GTP.arg1-tRNA + 3 EF-Tu.GTP.argX-tRNA + 3 EF-Tu.GTP.asn1-tRNA + 16 EF-Tu.GTP.asp1-tRNA + 5 EF-Tu.GTP.cysT-tRNA + 7 EF-Tu.GTP.gln1-tRNA + EF-Tu.GTP.gln2-tRNA + 9 EF-Tu.GTP.glu1-tRNA + 8 EF-Tu.GTP.gly1-tRNA + 2 EF-Tu.GTP.glyT-tRNA + 3 EF-Tu.GTP.glyU-tRNA + 7 EF-Tu.GTP.hisR-tRNA + 10 EF-Tu.GTP.ile1-tRNA + EF-Tu.GTP.ile2-tRNA + 7 EF-Tu.GTP.leu1-tRNA + 3 EF-Tu.GTP.leu2-tRNA + 2 EF-Tu.GTP.leuU-tRNA + 2 EF-Tu.GTP.leuZ-tRNA + 4 EF-Tu.GTP.lys1-tRNA + EF-Tu.GTP.met1-tRNA + 8 EF-Tu.GTP.phe1-tRNA + 6 EF-Tu.GTP.pro1-tRNA + 3 EF-Tu.GTP.pro2-tRNA + 3 EF-Tu.GTP.proL-tRNA + 2 EF-Tu.GTP.proM-tRNA + EF-Tu.GTP.ser1-tRNA + 2 EF-Tu.GTP.ser2-tRNA + EF-Tu.GTP.serT-tRNA + 2 EF-Tu.GTP.serV-tRNA + 4 EF-Tu.GTP.thr1-tRNA + 2 EF-Tu.GTP.thr2-tRNA + 3 EF-Tu.GTP.thr3-tRNA + 3 EF-Tu.GTP.thrU-tRNA + 4 EF-Tu.GTP.trpT-tRNA + 6 EF-Tu.GTP.tyr1-tRNA + 3 EF-Tu.GTP.val1-tRNA + 4 EF-Tu.GTP.val2-tRNA + 4 EF-Tu.GTP.val3-tRNA + 910 mg2 + rib_ini_b0110_1 -> rib_70_elo1_b0110_1_cplx. tl_elo_b0110_1_rib1, no gene assigned.
- 181 H2O + rib_70_elo1_b0110_1_cplx -> 181 EF-G.GDP + 181 EF-Tu.GDP + 16 ala1_tRNA + ala2_tRNA + 10 arg1_tRNA + 3 argX_tRNA + 3 asn1_tRNA + 16 asp1_tRNA + 5 cysT_tRNA + fmet_tRNA + 7 gln1_tRNA + gln2_tRNA + 9 glu1_tRNA + 8 gly1_tRNA + 2 glyT_tRNA + 3 glyU_tRNA + 362 H+ + 7 hisR_tRNA + 10 ile1_tRNA + ile2_tRNA + 7 leu1_tRNA + 3 leu2_tRNA + 2 leuU_tRNA + 2 leuZ_tRNA + 4 lys1_tRNA + met1_tRNA + 910 mg2 + 8 phe1_tRNA + 362 Phosphate + 6 pro1_tRNA + 3 pro2_tRNA + 3 proL_tRNA + 2 proM_tRNA + rib_70_elo2_b0110_1_cplx + ser1_tRNA + 2 ser2_tRNA + serT_tRNA + 2 serV_tRNA + 4 thr1_tRNA + 2 thr2_tRNA + 3 thr3_tRNA + 2 thrU_tRNA + 4 trpT_tRNA + 6 tyr1_tRNA + 3 val1_tRNA + 4 val2_tRNA + 4 val3_tRNA. tl_elo_b0110_1_rib2, no gene assigned.
- 910 EF-G.GTP + 80 EF-Tu.GTP.ala1-tRNA + 5 EF-Tu.GTP.ala2-tRNA + 50 EF-Tu.GTP.arg1-tRNA + 15 EF-Tu.GTP.argX-tRNA + 15 EF-Tu.GTP.asn1-tRNA + 80 EF-Tu.GTP.asp1-tRNA + 25 EF-Tu.GTP.cysT-tRNA + 35 EF-Tu.GTP.gln1-tRNA + 5 EF-Tu.GTP.gln2-tRNA + 45 EF-Tu.GTP.glu1-tRNA + 40 EF-Tu.GTP.gly1-tRNA + 10 EF-Tu.GTP.glyT-tRNA + 15 EF-Tu.GTP.glyU-tRNA + 35 EF-Tu.GTP.hisR-tRNA + 50 EF-Tu.GTP.ile1-tRNA + 5 EF-Tu.GTP.ile2-tRNA + 35 EF-Tu.GTP.leu1-tRNA + 15 EF-Tu.GTP.leu2-tRNA + 10 EF-Tu.GTP.leuU-tRNA + 10 EF-Tu.GTP.leuZ-tRNA + 20 EF-Tu.GTP.lys1-tRNA + 5 EF-Tu.GTP.met1-tRNA + 40 EF-Tu.GTP.phe1-tRNA + 30 EF-Tu.GTP.pro1-tRNA + 15 EF-Tu.GTP.pro2-tRNA + 15 EF-Tu.GTP.proL-tRNA + 10 EF-Tu.GTP.proM-tRNA + 5 EF-Tu.GTP.ser1-tRNA + 10 EF-Tu.GTP.ser2-tRNA + 5 EF-Tu.GTP.serT-tRNA + 10 EF-Tu.GTP.serV-tRNA + 20 EF-Tu.GTP.thr1-tRNA + 10 EF-Tu.GTP.thr2-tRNA + 15 EF-Tu.GTP.thr3-tRNA + 15 EF-Tu.GTP.thrU-tRNA + 20 EF-Tu.GTP.trpT-tRNA + 30 EF-Tu.GTP.tyr1-tRNA + 15 EF-Tu.GTP.val1-tRNA + 20 EF-Tu.GTP.val2-tRNA + 20 EF-Tu.GTP.val3-tRNA + 4550 mg2 + rib_ini_b0110_5 -> rib_70_elo1_b0110_5_cplx. tl_elo_b0110_5_rib1, no gene assigned.
- 905 H2O + rib_70_elo1_b0110_5_cplx -> 905 EF-G.GDP + 905 EF-Tu.GDP + 80 ala1_tRNA + 5 ala2_tRNA + 50 arg1_tRNA + 15 argX_tRNA + 15 asn1_tRNA + 80 asp1_tRNA + 25 cysT_tRNA + 5 fmet_tRNA + 35 gln1_tRNA + 5 gln2_tRNA + 45 glu1_tRNA + 40 gly1_tRNA + 10 glyT_tRNA + 15 glyU_tRNA + 1810 H+ + 35 hisR_tRNA + 50 ile1_tRNA + 5 ile2_tRNA + 35 leu1_tRNA + 15 leu2_tRNA + 10 leuU_tRNA + 10 leuZ_tRNA + 20 lys1_tRNA + 5 met1_tRNA + 4550 mg2 + 40 phe1_tRNA + 1810 Phosphate + 30 pro1_tRNA + 15 pro2_tRNA + 15 proL_tRNA + 10 proM_tRNA + rib_70_elo2_b0110_5_cplx + 5 ser1_tRNA + 10 ser2_tRNA + 5 serT_tRNA + 10 serV_tRNA + 20 thr1_tRNA + 10 thr2_tRNA + 15 thr3_tRNA + 10 thrU_tRNA + 20 trpT_tRNA + 30 tyr1_tRNA + 15 val1_tRNA + 20 val2_tRNA + 20 val3_tRNA. tl_elo_b0110_5_rib2, no gene assigned.
- 4528 EF-G.GTP + 384 EF-Tu.GTP.ala1-tRNA + 80 EF-Tu.GTP.ala2-tRNA + 256 EF-Tu.GTP.arg1-tRNA + 32 EF-Tu.GTP.argX-tRNA + 64 EF-Tu.GTP.asn1-tRNA + 112 EF-Tu.GTP.asp1-tRNA + 32 EF-Tu.GTP.cysT-tRNA + 112 EF-Tu.GTP.gln1-tRNA + 32 EF-Tu.GTP.gln2-tRNA + 160 EF-Tu.GTP.glu1-tRNA + 224 EF-Tu.GTP.gly1-tRNA + 48 EF-Tu.GTP.glyT-tRNA + 64 EF-Tu.GTP.glyU-tRNA + 208 EF-Tu.GTP.hisR-tRNA + 192 EF-Tu.GTP.ile1-tRNA + 304 EF-Tu.GTP.leu1-tRNA + 144 EF-Tu.GTP.leu2-tRNA + 128 EF-Tu.GTP.leuU-tRNA + 48 EF-Tu.GTP.leuW-tRNA + 128 EF-Tu.GTP.leuZ-tRNA + 128 EF-Tu.GTP.lys1-tRNA + 96 EF-Tu.GTP.met1-tRNA + 256 EF-Tu.GTP.phe1-tRNA + 112 EF-Tu.GTP.pro1-tRNA + 32 EF-Tu.GTP.proL-tRNA + 16 EF-Tu.GTP.ser1-tRNA + 32 EF-Tu.GTP.ser2-tRNA + 48 EF-Tu.GTP.ser3-tRNA + 32 EF-Tu.GTP.serT-tRNA + 16 EF-Tu.GTP.serV-tRNA + 80 EF-Tu.GTP.thr1-tRNA + 32 EF-Tu.GTP.thr2-tRNA + 144 EF-Tu.GTP.thr3-tRNA + 32 EF-Tu.GTP.thrU-tRNA + 144 EF-Tu.GTP.trpT-tRNA + 160 EF-Tu.GTP.tyr1-tRNA + 288 EF-Tu.GTP.val1-tRNA + 48 EF-Tu.GTP.val2-tRNA + 80 EF-Tu.GTP.val3-tRNA + 22640 mg2 + rib_ini_b0111_16 -> rib_70_elo1_b0111_16_cplx. tl_elo_b0111_16_rib1, no gene assigned.
- 4512 H2O + rib_70_elo1_b0111_16_cplx -> 4512 EF-G.GDP + 4512 EF-Tu.GDP + 384 ala1_tRNA + 80 ala2_tRNA + 256 arg1_tRNA + 32 argX_tRNA + 64 asn1_tRNA + 112 asp1_tRNA + 32 cysT_tRNA + 16 fmet_tRNA + 112 gln1_tRNA + 32 gln2_tRNA + 160 glu1_tRNA + 224 gly1_tRNA + 48 glyT_tRNA + 64 glyU_tRNA + 9024 H+ + 208 hisR_tRNA + 192 ile1_tRNA + 304 leu1_tRNA + 144 leu2_tRNA + 128 leuU_tRNA + 48 leuW_tRNA + 128 leuZ_tRNA + 128 lys1_tRNA + 96 met1_tRNA + 22640 mg2 + 256 phe1_tRNA + 9024 Phosphate + 112 pro1_tRNA + 32 proL_tRNA + rib_70_elo2_b0111_16_cplx + 16 ser1_tRNA + 32 ser2_tRNA + 48 ser3_tRNA + 32 serT_tRNA + 16 serV_tRNA + 80 thr1_tRNA + 32 thr2_tRNA + 144 thr3_tRNA + 32 thrU_tRNA + 144 trpT_tRNA + 160 tyr1_tRNA + 272 val1_tRNA + 48 val2_tRNA + 80 val3_tRNA. tl_elo_b0111_16_rib2, no gene assigned.
- 283 EF-G.GTP + 24 EF-Tu.GTP.ala1-tRNA + 5 EF-Tu.GTP.ala2-tRNA + 16 EF-Tu.GTP.arg1-tRNA + 2 EF-Tu.GTP.argX-tRNA + 4 EF-Tu.GTP.asn1-tRNA + 7 EF-Tu.GTP.asp1-tRNA + 2 EF-Tu.GTP.cysT-tRNA + 7 EF-Tu.GTP.gln1-tRNA + 2 EF-Tu.GTP.gln2-tRNA + 10 EF-Tu.GTP.glu1-tRNA + 14 EF-Tu.GTP.gly1-tRNA + 3 EF-Tu.GTP.glyT-tRNA + 4 EF-Tu.GTP.glyU-tRNA + 13 EF-Tu.GTP.hisR-tRNA + 12 EF-Tu.GTP.ile1-tRNA + 19 EF-Tu.GTP.leu1-tRNA + 9 EF-Tu.GTP.leu2-tRNA + 8 EF-Tu.GTP.leuU-tRNA + 3 EF-Tu.GTP.leuW-tRNA + 8 EF-Tu.GTP.leuZ-tRNA + 8 EF-Tu.GTP.lys1-tRNA + 6 EF-Tu.GTP.met1-tRNA + 16 EF-Tu.GTP.phe1-tRNA + 7 EF-Tu.GTP.pro1-tRNA + 2 EF-Tu.GTP.proL-tRNA + EF-Tu.GTP.ser1-tRNA + 2 EF-Tu.GTP.ser2-tRNA + 3 EF-Tu.GTP.ser3-tRNA + 2 EF-Tu.GTP.serT-tRNA + EF-Tu.GTP.serV-tRNA + 5 EF-Tu.GTP.thr1-tRNA + 2 EF-Tu.GTP.thr2-tRNA + 9 EF-Tu.GTP.thr3-tRNA + 2 EF-Tu.GTP.thrU-tRNA + 9 EF-Tu.GTP.trpT-tRNA + 10 EF-Tu.GTP.tyr1-tRNA + 18 EF-Tu.GTP.val1-tRNA + 3 EF-Tu.GTP.val2-tRNA + 5 EF-Tu.GTP.val3-tRNA + 1415 mg2 + rib_ini_b0111_1 -> rib_70_elo1_b0111_1_cplx. tl_elo_b0111_1_rib1, no gene assigned.
- 282 H2O + rib_70_elo1_b0111_1_cplx -> 282 EF-G.GDP + 282 EF-Tu.GDP + 24 ala1_tRNA + 5 ala2_tRNA + 16 arg1_tRNA + 2 argX_tRNA + 4 asn1_tRNA + 7 asp1_tRNA + 2 cysT_tRNA + fmet_tRNA + 7 gln1_tRNA + 2 gln2_tRNA + 10 glu1_tRNA + 14 gly1_tRNA + 3 glyT_tRNA + 4 glyU_tRNA + 564 H+ + 13 hisR_tRNA + 12 ile1_tRNA + 19 leu1_tRNA + 9 leu2_tRNA + 8 leuU_tRNA + 3 leuW_tRNA + 8 leuZ_tRNA + 8 lys1_tRNA + 6 met1_tRNA + 1415 mg2 + 16 phe1_tRNA + 564 Phosphate + 7 pro1_tRNA + 2 proL_tRNA + rib_70_elo2_b0111_1_cplx + ser1_tRNA + 2 ser2_tRNA + 3 ser3_tRNA + 2 serT_tRNA + serV_tRNA + 5 thr1_tRNA + 2 thr2_tRNA + 9 thr3_tRNA + 2 thrU_tRNA + 9 trpT_tRNA + 10 tyr1_tRNA + 17 val1_tRNA + 3 val2_tRNA + 5 val3_tRNA. tl_elo_b0111_1_rib2, no gene assigned.
- 2264 EF-G.GTP + 192 EF-Tu.GTP.ala1-tRNA + 40 EF-Tu.GTP.ala2-tRNA + 128 EF-Tu.GTP.arg1-tRNA + 16 EF-Tu.GTP.argX-tRNA + 32 EF-Tu.GTP.asn1-tRNA + 56 EF-Tu.GTP.asp1-tRNA + 16 EF-Tu.GTP.cysT-tRNA + 56 EF-Tu.GTP.gln1-tRNA + 16 EF-Tu.GTP.gln2-tRNA + 80 EF-Tu.GTP.glu1-tRNA + 112 EF-Tu.GTP.gly1-tRNA + 24 EF-Tu.GTP.glyT-tRNA + 32 EF-Tu.GTP.glyU-tRNA + 104 EF-Tu.GTP.hisR-tRNA + 96 EF-Tu.GTP.ile1-tRNA + 152 EF-Tu.GTP.leu1-tRNA + 72 EF-Tu.GTP.leu2-tRNA + 64 EF-Tu.GTP.leuU-tRNA + 24 EF-Tu.GTP.leuW-tRNA + 64 EF-Tu.GTP.leuZ-tRNA + 64 EF-Tu.GTP.lys1-tRNA + 48 EF-Tu.GTP.met1-tRNA + 128 EF-Tu.GTP.phe1-tRNA + 56 EF-Tu.GTP.pro1-tRNA + 16 EF-Tu.GTP.proL-tRNA + 8 EF-Tu.GTP.ser1-tRNA + 16 EF-Tu.GTP.ser2-tRNA + 24 EF-Tu.GTP.ser3-tRNA + 16 EF-Tu.GTP.serT-tRNA + 8 EF-Tu.GTP.serV-tRNA + 40 EF-Tu.GTP.thr1-tRNA + 16 EF-Tu.GTP.thr2-tRNA + 72 EF-Tu.GTP.thr3-tRNA + 16 EF-Tu.GTP.thrU-tRNA + 72 EF-Tu.GTP.trpT-tRNA + 80 EF-Tu.GTP.tyr1-tRNA + 144 EF-Tu.GTP.val1-tRNA + 24 EF-Tu.GTP.val2-tRNA + 40 EF-Tu.GTP.val3-tRNA + 11320 mg2 + rib_ini_b0111_8 -> rib_70_elo1_b0111_8_cplx. tl_elo_b0111_8_rib1, no gene assigned.
- 2256 H2O + rib_70_elo1_b0111_8_cplx -> 2256 EF-G.GDP + 2256 EF-Tu.GDP + 192 ala1_tRNA + 40 ala2_tRNA + 128 arg1_tRNA + 16 argX_tRNA + 32 asn1_tRNA + 56 asp1_tRNA + 16 cysT_tRNA + 8 fmet_tRNA + 56 gln1_tRNA + 16 gln2_tRNA + 80 glu1_tRNA + 112 gly1_tRNA + 24 glyT_tRNA + 32 glyU_tRNA + 4512 H+ + 104 hisR_tRNA + 96 ile1_tRNA + 152 leu1_tRNA + 72 leu2_tRNA + 64 leuU_tRNA + 24 leuW_tRNA + 64 leuZ_tRNA + 64 lys1_tRNA + 48 met1_tRNA + 11320 mg2 + 128 phe1_tRNA + 4512 Phosphate + 56 pro1_tRNA + 16 proL_tRNA + rib_70_elo2_b0111_8_cplx + 8 ser1_tRNA + 16 ser2_tRNA + 24 ser3_tRNA + 16 serT_tRNA + 8 serV_tRNA + 40 thr1_tRNA + 16 thr2_tRNA + 72 thr3_tRNA + 16 thrU_tRNA + 72 trpT_tRNA + 80 tyr1_tRNA + 136 val1_tRNA + 24 val2_tRNA + 40 val3_tRNA. tl_elo_b0111_8_rib2, no gene assigned.
- 5928 EF-G.GTP + 455 EF-Tu.GTP.ala1-tRNA + 221 EF-Tu.GTP.ala2-tRNA + 130 EF-Tu.GTP.arg1-tRNA + 234 EF-Tu.GTP.asn1-tRNA + 65 EF-Tu.GTP.asp1-tRNA + 52 EF-Tu.GTP.cysT-tRNA + 143 EF-Tu.GTP.gln1-tRNA + 52 EF-Tu.GTP.gln2-tRNA + 208 EF-Tu.GTP.glu1-tRNA + 442 EF-Tu.GTP.gly1-tRNA + 26 EF-Tu.GTP.glyT-tRNA + 78 EF-Tu.GTP.glyU-tRNA + 91 EF-Tu.GTP.hisR-tRNA + 455 EF-Tu.GTP.ile1-tRNA + 39 EF-Tu.GTP.ile2-tRNA + 507 EF-Tu.GTP.leu1-tRNA + 13 EF-Tu.GTP.leu2-tRNA + 78 EF-Tu.GTP.leuU-tRNA + 26 EF-Tu.GTP.leuW-tRNA + 78 EF-Tu.GTP.leuZ-tRNA + 195 EF-Tu.GTP.lys1-tRNA + 247 EF-Tu.GTP.met1-tRNA + 377 EF-Tu.GTP.phe1-tRNA + 117 EF-Tu.GTP.pro1-tRNA + 26 EF-Tu.GTP.pro2-tRNA + 13 EF-Tu.GTP.proL-tRNA + 65 EF-Tu.GTP.proM-tRNA + 65 EF-Tu.GTP.ser1-tRNA + 65 EF-Tu.GTP.ser2-tRNA + 39 EF-Tu.GTP.ser3-tRNA + 13 EF-Tu.GTP.serT-tRNA + 130 EF-Tu.GTP.serV-tRNA + 169 EF-Tu.GTP.thr1-tRNA + 52 EF-Tu.GTP.thr2-tRNA + 13 EF-Tu.GTP.thr3-tRNA + 156 EF-Tu.GTP.trpT-tRNA + 195 EF-Tu.GTP.tyr1-tRNA + 442 EF-Tu.GTP.val1-tRNA + 39 EF-Tu.GTP.val2-tRNA + 117 EF-Tu.GTP.val3-tRNA + 29640 mg2 + rib_ini_b0112_13 -> rib_70_elo1_b0112_13_cplx. tl_elo_b0112_13_rib1, no gene assigned.
- 5915 H2O + rib_70_elo1_b0112_13_cplx -> 5915 EF-G.GDP + 5915 EF-Tu.GDP + 455 ala1_tRNA + 221 ala2_tRNA + 130 arg1_tRNA + 234 asn1_tRNA + 65 asp1_tRNA + 52 cysT_tRNA + 13 fmet_tRNA + 143 gln1_tRNA + 52 gln2_tRNA + 208 glu1_tRNA + 442 gly1_tRNA + 26 glyT_tRNA + 78 glyU_tRNA + 11830 H+ + 78 hisR_tRNA + 455 ile1_tRNA + 39 ile2_tRNA + 507 leu1_tRNA + 13 leu2_tRNA + 78 leuU_tRNA + 26 leuW_tRNA + 78 leuZ_tRNA + 195 lys1_tRNA + 247 met1_tRNA + 29640 mg2 + 377 phe1_tRNA + 11830 Phosphate + 117 pro1_tRNA + 26 pro2_tRNA + 13 proL_tRNA + 65 proM_tRNA + rib_70_elo2_b0112_13_cplx + 65 ser1_tRNA + 65 ser2_tRNA + 39 ser3_tRNA + 13 serT_tRNA + 130 serV_tRNA + 169 thr1_tRNA + 52 thr2_tRNA + 13 thr3_tRNA + 156 trpT_tRNA + 195 tyr1_tRNA + 442 val1_tRNA + 39 val2_tRNA + 117 val3_tRNA. tl_elo_b0112_13_rib2, no gene assigned.
- 456 EF-G.GTP + 35 EF-Tu.GTP.ala1-tRNA + 17 EF-Tu.GTP.ala2-tRNA + 10 EF-Tu.GTP.arg1-tRNA + 18 EF-Tu.GTP.asn1-tRNA + 5 EF-Tu.GTP.asp1-tRNA + 4 EF-Tu.GTP.cysT-tRNA + 11 EF-Tu.GTP.gln1-tRNA + 4 EF-Tu.GTP.gln2-tRNA + 16 EF-Tu.GTP.glu1-tRNA + 34 EF-Tu.GTP.gly1-tRNA + 2 EF-Tu.GTP.glyT-tRNA + 6 EF-Tu.GTP.glyU-tRNA + 7 EF-Tu.GTP.hisR-tRNA + 35 EF-Tu.GTP.ile1-tRNA + 3 EF-Tu.GTP.ile2-tRNA + 39 EF-Tu.GTP.leu1-tRNA + EF-Tu.GTP.leu2-tRNA + 6 EF-Tu.GTP.leuU-tRNA + 2 EF-Tu.GTP.leuW-tRNA + 6 EF-Tu.GTP.leuZ-tRNA + 15 EF-Tu.GTP.lys1-tRNA + 19 EF-Tu.GTP.met1-tRNA + 29 EF-Tu.GTP.phe1-tRNA + 9 EF-Tu.GTP.pro1-tRNA + 2 EF-Tu.GTP.pro2-tRNA + EF-Tu.GTP.proL-tRNA + 5 EF-Tu.GTP.proM-tRNA + 5 EF-Tu.GTP.ser1-tRNA + 5 EF-Tu.GTP.ser2-tRNA + 3 EF-Tu.GTP.ser3-tRNA + EF-Tu.GTP.serT-tRNA + 10 EF-Tu.GTP.serV-tRNA + 13 EF-Tu.GTP.thr1-tRNA + 4 EF-Tu.GTP.thr2-tRNA + EF-Tu.GTP.thr3-tRNA + 12 EF-Tu.GTP.trpT-tRNA + 15 EF-Tu.GTP.tyr1-tRNA + 34 EF-Tu.GTP.val1-tRNA + 3 EF-Tu.GTP.val2-tRNA + 9 EF-Tu.GTP.val3-tRNA + 2280 mg2 + rib_ini_b0112_1 -> rib_70_elo1_b0112_1_cplx. tl_elo_b0112_1_rib1, no gene assigned.
- 455 H2O + rib_70_elo1_b0112_1_cplx -> 455 EF-G.GDP + 455 EF-Tu.GDP + 35 ala1_tRNA + 17 ala2_tRNA + 10 arg1_tRNA + 18 asn1_tRNA + 5 asp1_tRNA + 4 cysT_tRNA + fmet_tRNA + 11 gln1_tRNA + 4 gln2_tRNA + 16 glu1_tRNA + 34 gly1_tRNA + 2 glyT_tRNA + 6 glyU_tRNA + 910 H+ + 6 hisR_tRNA + 35 ile1_tRNA + 3 ile2_tRNA + 39 leu1_tRNA + leu2_tRNA + 6 leuU_tRNA + 2 leuW_tRNA + 6 leuZ_tRNA + 15 lys1_tRNA + 19 met1_tRNA + 2280 mg2 + 29 phe1_tRNA + 910 Phosphate + 9 pro1_tRNA + 2 pro2_tRNA + proL_tRNA + 5 proM_tRNA + rib_70_elo2_b0112_1_cplx + 5 ser1_tRNA + 5 ser2_tRNA + 3 ser3_tRNA + serT_tRNA + 10 serV_tRNA + 13 thr1_tRNA + 4 thr2_tRNA + thr3_tRNA + 12 trpT_tRNA + 15 tyr1_tRNA + 34 val1_tRNA + 3 val2_tRNA + 9 val3_tRNA. tl_elo_b0112_1_rib2, no gene assigned.
- 11856 EF-G.GTP + 910 EF-Tu.GTP.ala1-tRNA + 442 EF-Tu.GTP.ala2-tRNA + 260 EF-Tu.GTP.arg1-tRNA + 468 EF-Tu.GTP.asn1-tRNA + 130 EF-Tu.GTP.asp1-tRNA + 104 EF-Tu.GTP.cysT-tRNA + 286 EF-Tu.GTP.gln1-tRNA + 104 EF-Tu.GTP.gln2-tRNA + 416 EF-Tu.GTP.glu1-tRNA + 884 EF-Tu.GTP.gly1-tRNA + 52 EF-Tu.GTP.glyT-tRNA + 156 EF-Tu.GTP.glyU-tRNA + 182 EF-Tu.GTP.hisR-tRNA + 910 EF-Tu.GTP.ile1-tRNA + 78 EF-Tu.GTP.ile2-tRNA + 1014 EF-Tu.GTP.leu1-tRNA + 26 EF-Tu.GTP.leu2-tRNA + 156 EF-Tu.GTP.leuU-tRNA + 52 EF-Tu.GTP.leuW-tRNA + 156 EF-Tu.GTP.leuZ-tRNA + 390 EF-Tu.GTP.lys1-tRNA + 494 EF-Tu.GTP.met1-tRNA + 754 EF-Tu.GTP.phe1-tRNA + 234 EF-Tu.GTP.pro1-tRNA + 52 EF-Tu.GTP.pro2-tRNA + 26 EF-Tu.GTP.proL-tRNA + 130 EF-Tu.GTP.proM-tRNA + 130 EF-Tu.GTP.ser1-tRNA + 130 EF-Tu.GTP.ser2-tRNA + 78 EF-Tu.GTP.ser3-tRNA + 26 EF-Tu.GTP.serT-tRNA + 260 EF-Tu.GTP.serV-tRNA + 338 EF-Tu.GTP.thr1-tRNA + 104 EF-Tu.GTP.thr2-tRNA + 26 EF-Tu.GTP.thr3-tRNA + 312 EF-Tu.GTP.trpT-tRNA + 390 EF-Tu.GTP.tyr1-tRNA + 884 EF-Tu.GTP.val1-tRNA + 78 EF-Tu.GTP.val2-tRNA + 234 EF-Tu.GTP.val3-tRNA + 59280 mg2 + rib_ini_b0112_26 -> rib_70_elo1_b0112_26_cplx. tl_elo_b0112_26_rib1, no gene assigned.
- 11830 H2O + rib_70_elo1_b0112_26_cplx -> 11830 EF-G.GDP + 11830 EF-Tu.GDP + 910 ala1_tRNA + 442 ala2_tRNA + 260 arg1_tRNA + 468 asn1_tRNA + 130 asp1_tRNA + 104 cysT_tRNA + 26 fmet_tRNA + 286 gln1_tRNA + 104 gln2_tRNA + 416 glu1_tRNA + 884 gly1_tRNA + 52 glyT_tRNA + 156 glyU_tRNA + 23660 H+ + 156 hisR_tRNA + 910 ile1_tRNA + 78 ile2_tRNA + 1014 leu1_tRNA + 26 leu2_tRNA + 156 leuU_tRNA + 52 leuW_tRNA + 156 leuZ_tRNA + 390 lys1_tRNA + 494 met1_tRNA + 59280 mg2 + 754 phe1_tRNA + 23660 Phosphate + 234 pro1_tRNA + 52 pro2_tRNA + 26 proL_tRNA + 130 proM_tRNA + rib_70_elo2_b0112_26_cplx + 130 ser1_tRNA + 130 ser2_tRNA + 78 ser3_tRNA + 26 serT_tRNA + 260 serV_tRNA + 338 thr1_tRNA + 104 thr2_tRNA + 26 thr3_tRNA + 312 trpT_tRNA + 390 tyr1_tRNA + 884 val1_tRNA + 78 val2_tRNA + 234 val3_tRNA. tl_elo_b0112_26_rib2, no gene assigned.
- 3542 EF-G.GTP + 154 EF-Tu.GTP.ala1-tRNA + 154 EF-Tu.GTP.ala2-tRNA + 364 EF-Tu.GTP.arg1-tRNA + 14 EF-Tu.GTP.argU-tRNA + 14 EF-Tu.GTP.argW-tRNA + 70 EF-Tu.GTP.asn1-tRNA + 140 EF-Tu.GTP.asp1-tRNA + 14 EF-Tu.GTP.cysT-tRNA + 154 EF-Tu.GTP.gln1-tRNA + 70 EF-Tu.GTP.gln2-tRNA + 434 EF-Tu.GTP.glu1-tRNA + 126 EF-Tu.GTP.gly1-tRNA + 126 EF-Tu.GTP.hisR-tRNA + 140 EF-Tu.GTP.ile1-tRNA + 28 EF-Tu.GTP.ile2-tRNA + 210 EF-Tu.GTP.leu1-tRNA + 112 EF-Tu.GTP.leu2-tRNA + 182 EF-Tu.GTP.leuU-tRNA + 28 EF-Tu.GTP.leuW-tRNA + 112 EF-Tu.GTP.lys1-tRNA + 56 EF-Tu.GTP.met1-tRNA + 98 EF-Tu.GTP.phe1-tRNA + 84 EF-Tu.GTP.pro1-tRNA + 14 EF-Tu.GTP.pro2-tRNA + 14 EF-Tu.GTP.proL-tRNA + 28 EF-Tu.GTP.proM-tRNA + 56 EF-Tu.GTP.ser1-tRNA + 28 EF-Tu.GTP.ser2-tRNA + 28 EF-Tu.GTP.ser3-tRNA + 28 EF-Tu.GTP.serT-tRNA + 140 EF-Tu.GTP.serV-tRNA + 42 EF-Tu.GTP.thr1-tRNA + 28 EF-Tu.GTP.thr2-tRNA + 14 EF-Tu.GTP.thrU-tRNA + 14 EF-Tu.GTP.trpT-tRNA + 84 EF-Tu.GTP.tyr1-tRNA + 70 EF-Tu.GTP.val1-tRNA + 56 EF-Tu.GTP.val2-tRNA + 14 EF-Tu.GTP.val3-tRNA + 17710 mg2 + rib_ini_b0113_14 -> rib_70_elo1_b0113_14_cplx. tl_elo_b0113_14_rib1, no gene assigned.
- 3528 H2O + rib_70_elo1_b0113_14_cplx -> 3528 EF-G.GDP + 3528 EF-Tu.GDP + 154 ala1_tRNA + 154 ala2_tRNA + 364 arg1_tRNA + 14 argU_tRNA + 14 argW_tRNA + 56 asn1_tRNA + 140 asp1_tRNA + 14 cysT_tRNA + 14 fmet_tRNA + 154 gln1_tRNA + 70 gln2_tRNA + 434 glu1_tRNA + 126 gly1_tRNA + 7056 H+ + 126 hisR_tRNA + 140 ile1_tRNA + 28 ile2_tRNA + 210 leu1_tRNA + 112 leu2_tRNA + 182 leuU_tRNA + 28 leuW_tRNA + 112 lys1_tRNA + 56 met1_tRNA + 17710 mg2 + 98 phe1_tRNA + 7056 Phosphate + 84 pro1_tRNA + 14 pro2_tRNA + 14 proL_tRNA + 28 proM_tRNA + rib_70_elo2_b0113_14_cplx + 56 ser1_tRNA + 28 ser2_tRNA + 28 ser3_tRNA + 28 serT_tRNA + 140 serV_tRNA + 42 thr1_tRNA + 28 thr2_tRNA + 14 thrU_tRNA + 14 trpT_tRNA + 84 tyr1_tRNA + 70 val1_tRNA + 56 val2_tRNA + 14 val3_tRNA. tl_elo_b0113_14_rib2, no gene assigned.
- 253 EF-G.GTP + 11 EF-Tu.GTP.ala1-tRNA + 11 EF-Tu.GTP.ala2-tRNA + 26 EF-Tu.GTP.arg1-tRNA + EF-Tu.GTP.argU-tRNA + EF-Tu.GTP.argW-tRNA + 5 EF-Tu.GTP.asn1-tRNA + 10 EF-Tu.GTP.asp1-tRNA + EF-Tu.GTP.cysT-tRNA + 11 EF-Tu.GTP.gln1-tRNA + 5 EF-Tu.GTP.gln2-tRNA + 31 EF-Tu.GTP.glu1-tRNA + 9 EF-Tu.GTP.gly1-tRNA + 9 EF-Tu.GTP.hisR-tRNA + 10 EF-Tu.GTP.ile1-tRNA + 2 EF-Tu.GTP.ile2-tRNA + 15 EF-Tu.GTP.leu1-tRNA + 8 EF-Tu.GTP.leu2-tRNA + 13 EF-Tu.GTP.leuU-tRNA + 2 EF-Tu.GTP.leuW-tRNA + 8 EF-Tu.GTP.lys1-tRNA + 4 EF-Tu.GTP.met1-tRNA + 7 EF-Tu.GTP.phe1-tRNA + 6 EF-Tu.GTP.pro1-tRNA + EF-Tu.GTP.pro2-tRNA + EF-Tu.GTP.proL-tRNA + 2 EF-Tu.GTP.proM-tRNA + 4 EF-Tu.GTP.ser1-tRNA + 2 EF-Tu.GTP.ser2-tRNA + 2 EF-Tu.GTP.ser3-tRNA + 2 EF-Tu.GTP.serT-tRNA + 10 EF-Tu.GTP.serV-tRNA + 3 EF-Tu.GTP.thr1-tRNA + 2 EF-Tu.GTP.thr2-tRNA + EF-Tu.GTP.thrU-tRNA + EF-Tu.GTP.trpT-tRNA + 6 EF-Tu.GTP.tyr1-tRNA + 5 EF-Tu.GTP.val1-tRNA + 4 EF-Tu.GTP.val2-tRNA + EF-Tu.GTP.val3-tRNA + 1265 mg2 + rib_ini_b0113_1 -> rib_70_elo1_b0113_1_cplx. tl_elo_b0113_1_rib1, no gene assigned.
- 252 H2O + rib_70_elo1_b0113_1_cplx -> 252 EF-G.GDP + 252 EF-Tu.GDP + 11 ala1_tRNA + 11 ala2_tRNA + 26 arg1_tRNA + argU_tRNA + argW_tRNA + 4 asn1_tRNA + 10 asp1_tRNA + cysT_tRNA + fmet_tRNA + 11 gln1_tRNA + 5 gln2_tRNA + 31 glu1_tRNA + 9 gly1_tRNA + 504 H+ + 9 hisR_tRNA + 10 ile1_tRNA + 2 ile2_tRNA + 15 leu1_tRNA + 8 leu2_tRNA + 13 leuU_tRNA + 2 leuW_tRNA + 8 lys1_tRNA + 4 met1_tRNA + 1265 mg2 + 7 phe1_tRNA + 504 Phosphate + 6 pro1_tRNA + pro2_tRNA + proL_tRNA + 2 proM_tRNA + rib_70_elo2_b0113_1_cplx + 4 ser1_tRNA + 2 ser2_tRNA + 2 ser3_tRNA + 2 serT_tRNA + 10 serV_tRNA + 3 thr1_tRNA + 2 thr2_tRNA + thrU_tRNA + trpT_tRNA + 6 tyr1_tRNA + 5 val1_tRNA + 4 val2_tRNA + val3_tRNA. tl_elo_b0113_1_rib2, no gene assigned.
- 1771 EF-G.GTP + 77 EF-Tu.GTP.ala1-tRNA + 77 EF-Tu.GTP.ala2-tRNA + 182 EF-Tu.GTP.arg1-tRNA + 7 EF-Tu.GTP.argU-tRNA + 7 EF-Tu.GTP.argW-tRNA + 35 EF-Tu.GTP.asn1-tRNA + 70 EF-Tu.GTP.asp1-tRNA + 7 EF-Tu.GTP.cysT-tRNA + 77 EF-Tu.GTP.gln1-tRNA + 35 EF-Tu.GTP.gln2-tRNA + 217 EF-Tu.GTP.glu1-tRNA + 63 EF-Tu.GTP.gly1-tRNA + 63 EF-Tu.GTP.hisR-tRNA + 70 EF-Tu.GTP.ile1-tRNA + 14 EF-Tu.GTP.ile2-tRNA + 105 EF-Tu.GTP.leu1-tRNA + 56 EF-Tu.GTP.leu2-tRNA + 91 EF-Tu.GTP.leuU-tRNA + 14 EF-Tu.GTP.leuW-tRNA + 56 EF-Tu.GTP.lys1-tRNA + 28 EF-Tu.GTP.met1-tRNA + 49 EF-Tu.GTP.phe1-tRNA + 42 EF-Tu.GTP.pro1-tRNA + 7 EF-Tu.GTP.pro2-tRNA + 7 EF-Tu.GTP.proL-tRNA + 14 EF-Tu.GTP.proM-tRNA + 28 EF-Tu.GTP.ser1-tRNA + 14 EF-Tu.GTP.ser2-tRNA + 14 EF-Tu.GTP.ser3-tRNA + 14 EF-Tu.GTP.serT-tRNA + 70 EF-Tu.GTP.serV-tRNA + 21 EF-Tu.GTP.thr1-tRNA + 14 EF-Tu.GTP.thr2-tRNA + 7 EF-Tu.GTP.thrU-tRNA + 7 EF-Tu.GTP.trpT-tRNA + 42 EF-Tu.GTP.tyr1-tRNA + 35 EF-Tu.GTP.val1-tRNA + 28 EF-Tu.GTP.val2-tRNA + 7 EF-Tu.GTP.val3-tRNA + 8855 mg2 + rib_ini_b0113_7 -> rib_70_elo1_b0113_7_cplx. tl_elo_b0113_7_rib1, no gene assigned.